A KEGG organism pathway
Organism: Bacillus subtilis XF-1 (Prokaryotes > Bacteria > Bacilli > Bacillus)
Projected from a reference pathway through KEGG orthologs, so not all of it need apply to this organism.

[Interactions and regulation (reference wiring, genes placed by orthology)]
- Key: -> activation, -| inhibition, => induced expression, =| repressed expression, --- binding, -+- dissociation, ..> indirect effect, -/- lost interaction, ... state change.
- moaD --- moeB
- moaD -> moaE
- iscS/nifS/nifZ -> moeB
- iscS/nifS/nifZ -> thiI
- thiI --- thiF
- thiS -> thiF

[Genes]
- iscS (C663_2590): cysteine desulfurase involved in tRNA thiolation [K04487; EC 2.8.1.7]
- nifS (C663_2629): cysteine desulfurase [K04487; EC 2.8.1.7]
- nifZ (C663_2805): cysteine desulfurase [K04487; EC 2.8.1.7]
- mnmA (C663_2589): tRNA (5-methylaminomethyl-2-thiouridylate)-methyltransferase [K00566; EC 2.8.1.13]
- moaE (C663_1472): molybdopterin synthase (large subunit) [K03635; EC 2.8.1.12]
- moaA (C663_3566): molybdenum cofactor biosynthesis protein A [K03639; EC 4.1.99.22]
- moaD (C663_1473): molybdopterin synthase (small subunit) [K03636]
- moeB (C663_1469): thiamine/molybdopterin biosynthesis MoeB-like protein [K21029; EC 2.7.7.80]
- moaC (C663_0579): molybdenum cofactor biosynthesis protein C [K03637; EC 4.6.1.17]
- moaB (C663_2793): molybdopterin GTP-binding precursor Z biosynthesis component [K03638; EC 2.7.7.75]
- thiI (C663_2804): thiamine biosynthesis protein [K03151; EC 2.8.1.4]
- thiS (C663_1196): sulfur carrier for synthesis of hydroxyethylthiazole phosphate [K03154]
- thiF (C663_1198): thiamine/molybdopterin biosynthesis ThiF/MoeB-like protein [K03148; EC 2.7.7.73]

This pathway is Sulfur relay system - Bacillus subtilis XF-1.
KEGG pathway bsx04122
Class: Genetic Information Processing > Folding, sorting and degradation

Ubiquitin and ubiquitin-like proteins (Ubls) are signalling messengers that control many cellular functions, such as cell proliferation, apoptosis, and DNA repair. It is suggested that Ub-protein modification evolved from prokaryotic sulfurtransfer systems. Molybdenum cofactor (Moco) and thiamin are sulfur-containing cofactors whose biosynthesis includes a key sulfur transfer step that uses unique sulfur carrier proteins, MoaD and ThiS. Ubiquitin, MoaD, and ThiS are all structurally related proteins whose C-termini are activated through adenylation by homologous E1-like enzymes. s2T biosynthesis may share similar chemistry with Moco and thiamin synthesis. In Saccharomyces cerevisiae, Urm1 and Uba4 function as part of a ubl protein conjugation system, though they have sequence homology to bacterial sulfur-transfer enzymes and the ability to function in sulfur transfer.
